Folate metabolism in Bifidobacterium sp MSTE12
Subsystem of AGORA2 Bifidobacterium sp MSTE12, a genome-scale metabolic model of Bifidobacterium sp MSTE12, version 2.01. It holds 21 reactions and 12 genes.

- chorismate + L-glutamine -> 4-amino-4-deoxychorismate + L-glutamate in the cytosol. 4-amino-4-deoxychorismate synthase (EC 2.6.1.85), encoded by HMPREF1494_RS10885. MetaNetX MNXR30623.
- 4-amino-4-deoxychorismate -> 4-Aminobenzoate + H+ + Pyruvate in the cytosol. 4-aminobenzoate synthase (EC 4.1.3.38), encoded by HMPREF1494_RS06565. MetaNetX MNXR467.
- 2-Amino-4-hydroxy-6-hydroxymethyl-7,8-dihydropteridine + 4-Aminobenzoate -> Dihydropteroate + H2O in the cytosol. dihydropteroate synthase (EC 2.5.1.15), encoded by HMPREF1494_RS01905. MetaNetX MNXR1587.
- ATP + Dihydropteroate + L-glutamate -> ADP + 7,8-Dihydrofolate + H+ + phosphate in the cytosol. dihydrofolate synthase (EC 6.3.2.12), encoded by HMPREF1494_RS08790 and HMPREF1494_RS08790. MetaNetX MNXR32670.
- 7,8-Dihydrofolate + NADP+ <-> Folate + NADPH in the cytosol. dihydrofolate reductase (EC 1.5.1.3), encoded by HMPREF1494_RS01780. MetaNetX MNXR2269.
- 7,8-Dihydrofolate + H+ + NADPH <-> NADP+ + 5,6,7,8-Tetrahydrofolate in the cytosol. Dihydrofolate Reductase (EC 1.5.1.3), encoded by HMPREF1494_RS01780. Rhea 15012; KEGG R00939; MetaNetX MNXR97401.
- ATP + L-glutamate + 5,6,7,8-Tetrahydrofolate -> ADP + H+ + phosphate + Tetrahydrofolyl-[Glu](2) in the cytosol. TetrahydrofolateL-glutamate gamma-ligase (ADP-forming) (EC 6.3.2.17), encoded by HMPREF1494_RS08790 and HMPREF1494_RS08790. MetaNetX MNXR82872.
- ATP + Formate + 5,6,7,8-Tetrahydrofolate -> 10-Formyltetrahydrofolate + ADP + phosphate in the cytosol. Formate-Tetrahydrofolate Ligase (EC 6.3.2.17), encoded by HMPREF1494_RS08660. MetaNetX MNXR2319.
- 10-Formyltetrahydrofolate + ATP + 4 L-glutamate -> 10-formyltetrahydrofolate-[Glu](5) + ADP + 3 H2O + H+ + phosphate in the cytosol. Folylpolyglutamate Synthetase (10Fthf) (EC 6.3.2.17), encoded by HMPREF1494_RS08790 and HMPREF1494_RS08790. MetaNetX MNXR81305.
- H2O + 5,10-Methenyltetrahydrofolate <-> 10-Formyltetrahydrofolate + H+ in the cytosol. Methenyltetrahydrofolate Cyclohydrolase (EC 3.5.4.9), encoded by HMPREF1494_RS08660 or (HMPREF1494_RS03670 and HMPREF1494_RS03670). Rhea 23703; KEGG R01655; MetaNetX MNXR101748.
- 2-Amino-4-hydroxy-6-hydroxymethyl-7,8-dihydropteridine diphosphate + 4-Aminobenzoate -> Dihydropteroate + Diphosphate in the cytosol. dihydropteroate synthase (EC 2.5.1.15), encoded by HMPREF1494_RS01905. MetaNetX MNXR69004.
- 7,8-dihydroneopterin 3-triphosphate(4-) + 3 H2O -> Dihydroneopterin + 2 H+ + 3 phosphate in the cytosol. alkaline phosphatase (Dihydroneopterin) (EC 3.1.3.1), encoded by HMPREF1494_RS04660. MetaNetX MNXR603.
- Dihydroneopterin -> 2-Amino-4-hydroxy-6-hydroxymethyl-7,8-dihydropteridine + glycolaldehyde in the cytosol. dihydroneopterin aldolase (EC 4.1.2.25), encoded by HMPREF1494_RS01910. MetaNetX MNXR1567.
- 2-Amino-4-hydroxy-6-hydroxymethyl-7,8-dihydropteridine + ATP -> 2-Amino-4-hydroxy-6-hydroxymethyl-7,8-dihydropteridine diphosphate + AMP + H+ in the cytosol. 2-amino-4-hydroxy-6-hydroxymethyldihydropteridine diphosphokinase (EC 2.7.6.3), encoded by HMPREF1494_RS01910. MetaNetX MNXR55638.
- 5-formyltetrahydrofolate(2-) + ATP -> ADP + 5,10-Methenyltetrahydrofolate + phosphate in the cytosol. 5-Formethyltetrahydrofolate Cyclo-Ligase (EC 6.3.3.2), encoded by HMPREF1494_RS01155. Rhea 10491; KEGG R02301; MetaNetX MNXR99668.
- 5,10-Methylenetetrahydrofolate + NADP+ <-> 5,10-Methenyltetrahydrofolate + NADPH in the cytosol. Methylenetetrahydrofolate Dehydrogenase (NADP) (EC 1.5.1.5), encoded by HMPREF1494_RS03670 and HMPREF1494_RS03670. Rhea 22815; KEGG R01220; MetaNetX MNXR101749.
- 5-Methyltetrahydrofolate + NADP+ <-> 2 H+ + 5,10-Methylenetetrahydrofolate + NADPH in the cytosol. methylenetetrahydrofolate reductase NADPH2 (EC 1.5.1.20), encoded by HMPREF1494_RS00200. MetaNetX MNXR3645.
- GTP + H2O -> Formamidopyrimidine nucleoside triphosphate in the cytosol. GTP 7, 8-8, 9-Dihydrolase (EC 3.5.4.16), encoded by HMPREF1494_RS01900. MetaNetX MNXR2834.
- Formamidopyrimidine nucleoside triphosphate + H2O -> 2,5-Diaminopyrimidine nucleoside triphosphate + Formate + H+ in the cytosol. Formamidopyrimidine Nucleoside Triphosphate 7, 8-8, 9-Dihydrolase (EC 3.5.4.16), encoded by HMPREF1494_RS01900. MetaNetX MNXR85297.
- 2,5-Diaminopyrimidine nucleoside triphosphate -> 2,5-Diamino-6-(5-triphosphoryl-3,4-trihydroxy-2-oxopentyl)- amino-4-oxopyrimidine in the cytosol. GTP 7, 8-8, 9-Dihydrolase (EC 3.5.4.16), encoded by HMPREF1494_RS01900. MetaNetX MNXR74388.
- 7,8-dihydroneopterin 3-triphosphate(4-) + H2O -> 2,5-Diamino-6-(5-triphosphoryl-3,4-trihydroxy-2-oxopentyl)- amino-4-oxopyrimidine in the cytosol. 2-Amino-4-Hydroxy-6- (Erythro-1, 2, 3-Trihydroxypropyl) Dihydropteridine Triphosphate 7, 8-8, 9-Dihydrolase (EC 3.5.4.16), encoded by HMPREF1494_RS01900. MetaNetX MNXR74304.

Genes: HMPREF1494_RS06565, HMPREF1494_RS10885, HMPREF1494_RS04660, HMPREF1494_RS01780, HMPREF1494_RS08790, HMPREF1494_RS01910, HMPREF1494_RS01905, HMPREF1494_RS01155, HMPREF1494_RS08660, HMPREF1494_RS00200, HMPREF1494_RS03670, HMPREF1494_RS01900